L-arginine biosynthesis IV (archaebacteria) in an organism or community that the file does not name
Subsystem of GCA_003479805.1 (dienerlab/2026_strain_course), a genome-scale metabolic model of an organism or community that the file does not name. It holds 5 reactions and 5 genes.

1. hydrogen-carbonate:L-glutamine amido-ligase (ADP-forming, carbamate-phosphorylating) (rxn00414_c0), EC 6.3.5.5
   H2O + 2 ATP + L-Glutamine + H2CO3 => Phosphate + 2 H+ + 2 ADP + L-Glutamate + Carbamoylphosphate  (cytosol)
   Genes: QUHV01000019_1_2 and QUHV01000019_1_3

2. Carbamoyl-phosphate:L-ornithine carbamoyltransferase (rxn01019_c0), EC 2.1.3.3
   Carbamoylphosphate + Ornithine => Phosphate + H+ + Citrulline  (cytosol)
   Genes: QUHV01000012_1_34

3. L-Citrulline:L-aspartate ligase (AMP-forming) (rxn01434_c0), EC 6.3.4.5
   ATP + L-Aspartate + Citrulline => PPi + 2 H+ + AMP + L-Argininosuccinate  (cytosol)
   Genes: QUHV01000005_1_57

4. 2-(Nomega-L-arginino)succinate arginine-lyase (fumarate-forming) (rxn00802_c0), EC 4.3.2.1
   L-Argininosuccinate <=> Fumarate + L-Arginine  (cytosol)
   Genes: QUHV01000005_1_56

5. rxn07456 (rxn07456_c0), EC 6.3.5.5
   2 ATP + NH3 + H2CO3 => Phosphate + 2 H+ + 2 ADP + Carbamoylphosphate  (cytosol)
   Genes: QUHV01000019_1_2 and QUHV01000019_1_3